Carbon metabolism - Bartonella taylorii
KEGG pathway btay01200
Organism: Bartonella taylorii (Prokaryotes > Bacteria > Alphaproteobacteria > Bartonella)
Genes are placed on KEGG's reference pathway by orthology. The organism may not use every step.
Class: Pathway map

Citrate cycle (TCA cycle, Krebs cycle) (module M00009, complete in this genome)
Step 1: Acetyl-CoA + Oxaloacetate <=> Citrate. Citrate + CoA <=> Acetyl-CoA + H2O + Oxaloacetate (R00351, EC 2.3.3.1). Catalysed by citrate synthase: gltA (LAJ60_00820).
Step 2: Citrate => Isocitrate. Citrate <=> cis-Aconitate + H2O (R01325, EC 4.2.1.3). Catalysed by aconitate hydratase: acnA (LAJ60_06750). Then: Isocitrate <=> cis-Aconitate + H2O (R01900, EC 4.2.1.3). Catalysed by aconitate hydratase: acnA. Alternatively: Citrate <=> Isocitrate (R01324, EC 4.2.1.3). Catalysed by aconitate hydratase: acnA.
Step 3: Isocitrate => 2-Oxoglutarate. Isocitrate + NADP+ <=> Oxalosuccinate + NADPH + H+ (R01899, EC 1.1.1.42). Catalysed by isocitrate dehydrogenase: LAJ60_02025. Then: Oxalosuccinate <=> 2-Oxoglutarate + CO2 (R00268, EC 1.1.1.42). Catalysed by isocitrate dehydrogenase: LAJ60_02025. Alternatively: Isocitrate + NADP+ <=> 2-Oxoglutarate + CO2 + NADPH + H+ (R00267, EC 1.1.1.42). Catalysed by isocitrate dehydrogenase: LAJ60_02025.
Step 4: 2-Oxoglutarate + Enzyme N6-(lipoyl)lysine => [Dihydrolipoyllysine-residue succinyltransferase] S-succinyldihydrolipoyllysine. 2-Oxoglutarate + Thiamin diphosphate <=> 3-Carboxy-1-hydroxypropyl-ThPP + CO2 (R00621, EC 1.2.4.2). Catalysed by 2-oxoglutarate dehydrogenase E1 component: LAJ60_06135. Then: 3-Carboxy-1-hydroxypropyl-ThPP + Enzyme N6-(lipoyl)lysine <=> [Dihydrolipoyllysine-residue succinyltransferase] S-succinyldihydrolipoyllysine + Thiamin diphosphate (R03316, EC 1.2.4.2). Catalysed by 2-oxoglutarate dehydrogenase E1 component: LAJ60_06135. Alternatively: 2-Oxoglutarate + Enzyme N6-(lipoyl)lysine <=> [Dihydrolipoyllysine-residue succinyltransferase] S-succinyldihydrolipoyllysine + CO2 (R01700, EC 1.2.4.2). Catalysed by 2-oxoglutarate dehydrogenase E1 component: LAJ60_06135.
Step 5: [Dihydrolipoyllysine-residue succinyltransferase] S-succinyldihydrolipoyllysine => Succinyl-CoA + Enzyme N6-(dihydrolipoyl)lysine. Succinyl-CoA + Enzyme N6-(dihydrolipoyl)lysine <=> CoA + [Dihydrolipoyllysine-residue succinyltransferase] S-succinyldihydrolipoyllysine (R02570, EC 2.3.1.61). Catalysed by 2-oxoglutarate dehydrogenase E2 component (dihydrolipoamide succinyltransferase): odhB (LAJ60_06130).
Step 6: Enzyme N6-(dihydrolipoyl)lysine => Enzyme N6-(lipoyl)lysine. Enzyme N6-(dihydrolipoyl)lysine + NAD+ <=> Enzyme N6-(lipoyl)lysine + NADH + H+ (R07618, EC 1.8.1.4). Catalysed by dihydrolipoyl dehydrogenase: lpdA (LAJ60_00510), lpdA (LAJ60_06125).
Step 7: Succinyl-CoA <=> Succinate. ATP + Succinate + CoA <=> ADP + Orthophosphate + Succinyl-CoA (R00405, EC 6.2.1.5). Catalysed by succinyl-CoA synthetase alpha subunit: sucD (LAJ60_06140); succinyl-CoA synthetase beta subunit: sucC (LAJ60_06145).
Step 8: Succinate <=> Fumarate. Quinone + Succinate <=> Hydroquinone + Fumarate (R02164, EC 1.3.5.1). Catalysed by succinate dehydrogenase flavoprotein subunit: sdhA (LAJ60_05780); succinate dehydrogenase iron-sulfur subunit: LAJ60_05775; succinate dehydrogenase cytochrome b subunit: sdhC (LAJ60_05790); succinate dehydrogenase membrane anchor subunit: sdhD (LAJ60_05785).
Step 9: Fumarate <=> (S)-Malate. (S)-Malate <=> Fumarate + H2O (R01082, EC 4.2.1.2). Catalysed by fumarate hydratase, class II: fumC (LAJ60_04170).
Step 10: (S)-Malate <=> Oxaloacetate. (S)-Malate + NAD+ <=> Oxaloacetate + NADH + H+ (R00342, EC 1.1.1.37). Catalysed by malate dehydrogenase: mdh (LAJ60_06150).

Glycolysis, core module involving three-carbon compounds (module M00002, complete in this genome)
Step 1: Glycerone phosphate <=> D-Glyceraldehyde 3-phosphate. D-Glyceraldehyde 3-phosphate <=> Glycerone phosphate (R01015, EC 5.3.1.1). Catalysed by triosephosphate isomerase (TIM): tpiA (LAJ60_00455).
Step 2: D-Glyceraldehyde 3-phosphate <=> 3-Phospho-D-glyceroyl phosphate. D-Glyceraldehyde 3-phosphate + Orthophosphate + NAD+ <=> 3-Phospho-D-glyceroyl phosphate + NADH + H+ (R01061, EC 1.2.1.12). Catalysed by glyceraldehyde 3-phosphate dehydrogenase (phosphorylating): gap (LAJ60_05425).
Step 3: 3-Phospho-D-glyceroyl phosphate <=> 3-Phospho-D-glycerate. ATP + 3-Phospho-D-glycerate <=> ADP + 3-Phospho-D-glyceroyl phosphate (R01512, EC 2.7.2.3). Catalysed by phosphoglycerate kinase: LAJ60_05420.
Step 4: 3-Phospho-D-glycerate <=> 2-Phospho-D-glycerate. 2-Phospho-D-glycerate <=> 3-Phospho-D-glycerate (R01518, EC 5.4.2.11). Catalysed by 2,3-bisphosphoglycerate-dependent phosphoglycerate mutase: LAJ60_04425.
Step 5: 2-Phospho-D-glycerate <=> Phosphoenolpyruvate. 2-Phospho-D-glycerate <=> Phosphoenolpyruvate + H2O (R00658, EC 4.2.1.11). Catalysed by enolase 1/2/3: eno (LAJ60_00475).
Step 6: Phosphoenolpyruvate => Pyruvate. ATP + Pyruvate <=> ADP + Phosphoenolpyruvate (R00200, EC 2.7.1.40). Catalysed by pyruvate kinase: pyk (LAJ60_05450).

Pentose phosphate pathway, non-oxidative phase, fructose-6P => ribose-5P (module M00007, complete in this genome)
Step 1: D-Fructose 6-phosphate + D-Glyceraldehyde 3-phosphate <=> D-Erythrose 4-phosphate + D-Xylulose 5-phosphate (R01067, EC 2.2.1.1). Catalysed by transketolase: tkt (LAJ60_05435), LAJ60_07490, LAJ60_07495.
Step 2: D-Erythrose 4-phosphate + D-Fructose 6-phosphate <=> Sedoheptulose 7-phosphate + D-Glyceraldehyde 3-phosphate. Sedoheptulose 7-phosphate + D-Glyceraldehyde 3-phosphate <=> D-Erythrose 4-phosphate + D-Fructose 6-phosphate (R08575, EC 2.2.1.2). Catalysed by transaldolase: fsa (LAJ60_05570).
Step 3: Sedoheptulose 7-phosphate + D-Glyceraldehyde 3-phosphate <=> D-Ribose 5-phosphate + D-Xylulose 5-phosphate (R01641, EC 2.2.1.1). Catalysed by transketolase: tkt, LAJ60_07490, LAJ60_07495.
Step 4: D-Xylulose 5-phosphate <=> D-Ribulose 5-phosphate. D-Ribulose 5-phosphate <=> D-Xylulose 5-phosphate (R01529, EC 5.1.3.1). Catalysed by ribulose-phosphate 3-epimerase: rpe (LAJ60_01865).
Step 5: D-Ribulose 5-phosphate <=> D-Ribose 5-phosphate. D-Ribose 5-phosphate <=> D-Ribulose 5-phosphate (R01056, EC 5.3.1.6). Catalysed by ribose 5-phosphate isomerase A: rpiA (LAJ60_00835).

Entner-Doudoroff pathway, glucose-6P => glyceraldehyde-3P + pyruvate (module M00008, complete in this genome)
Step 1: beta-D-Glucose 6-phosphate => D-Glucono-1,5-lactone 6-phosphate. beta-D-Glucose 6-phosphate + NADP+ <=> D-Glucono-1,5-lactone 6-phosphate + NADPH + H+ (R02736, EC 1.1.1.363, 1.1.1.49). Catalysed by glucose-6-phosphate 1-dehydrogenase: zwf (LAJ60_07795).
Step 2: D-Glucono-1,5-lactone 6-phosphate => 6-Phospho-D-gluconate. D-Glucono-1,5-lactone 6-phosphate + H2O <=> 6-Phospho-D-gluconate (R02035, EC 3.1.1.31). Catalysed by 6-phosphogluconolactonase: pgl (LAJ60_07800).
Step 3: 6-Phospho-D-gluconate => 2-Dehydro-3-deoxy-6-phospho-D-gluconate. 6-Phospho-D-gluconate <=> 2-Dehydro-3-deoxy-6-phospho-D-gluconate + H2O (R02036, EC 4.2.1.12). Catalysed by phosphogluconate dehydratase: edd (LAJ60_07805).
Step 4: 2-Dehydro-3-deoxy-6-phospho-D-gluconate <=> D-Glyceraldehyde 3-phosphate + Pyruvate (R05605, EC 4.1.2.14). Catalysed by 2-dehydro-3-deoxyphosphogluconate aldolase / (4S)-4-hydroxy-2-oxoglutarate aldolase: eda (LAJ60_03530).

Glycine cleavage system (module M00621, complete in this genome)
Step 1: Glycine + Lipoylprotein <=> [Protein]-S8-aminomethyldihydrolipoyllysine + CO2 (R03425, EC 1.4.4.2). Catalysed by glycine cleavage system P protein (glycine dehydrogenase): gcvP (LAJ60_03545).
Step 2: [Protein]-S8-aminomethyldihydrolipoyllysine + Tetrahydrofolate <=> Dihydrolipoylprotein + 5,10-Methylenetetrahydrofolate + Ammonia (R04125, EC 2.1.2.10). Catalysed by glycine cleavage system T protein (aminomethyltransferase): gcvT (LAJ60_03555).
Step 3: Dihydrolipoylprotein => Lipoylprotein. Dihydrolipoylprotein + NAD+ <=> Lipoylprotein + NADH + H+ (R03815, EC 1.8.1.4). Catalysed by dihydrolipoyl dehydrogenase: lpdA.
Step 4: From the substrate of step 2: Glycine + Tetrahydrofolate => Ammonia + 5,10-Methylenetetrahydrofolate. Glycine + Tetrahydrofolate + NAD+ <=> 5,10-Methylenetetrahydrofolate + Ammonia + CO2 + NADH + H+ (R01221, EC 1.4.1.27). Catalysed by glycine cleavage system P protein (glycine dehydrogenase): gcvP; dihydrolipoyl dehydrogenase: lpdA; glycine cleavage system T protein (aminomethyltransferase): gcvT; glycine cleavage system H protein: gcvH (LAJ60_03550).

CAM (Crassulacean acid metabolism), light (module M00169, complete in this genome)
Step 1: (S)-Malate <=> Pyruvate + CO2. (S)-Malate + NADP+ <=> Pyruvate + CO2 + NADPH + H+ (R00216, EC 1.1.1.40). Catalysed by malate dehydrogenase (oxaloacetate-decarboxylating)(NADP+): LAJ60_01720, LAJ60_06680.
Step 2: Pyruvate => Phosphoenolpyruvate. ATP + Pyruvate + Orthophosphate <=> AMP + Phosphoenolpyruvate + Diphosphate (R00206, EC 2.7.9.1). Catalysed by pyruvate, orthophosphate dikinase: ppdK (LAJ60_08165).

Reductive pentose phosphate cycle (Calvin cycle) (module M00165, partly present)
Step 1: CO2 + D-Ribulose 1,5-bisphosphate => 3-Phospho-D-glycerate. Reaction R00024. No gene is listed for this step.
Step 2: 3-Phospho-D-glycerate <=> 3-Phospho-D-glyceroyl phosphate. Reaction R01512 (LAJ60_05420), as in step 3 of module M00002.
Step 3: 3-Phospho-D-glyceroyl phosphate <=> D-Glyceraldehyde 3-phosphate. Reaction R01061 (gap), as in step 2 of module M00002.
Step 4: D-Glyceraldehyde 3-phosphate <=> Glycerone phosphate. Reaction R01015 (tpiA), as in step 1 of module M00002.
Step 5: D-Glyceraldehyde 3-phosphate + Glycerone phosphate <=> D-Fructose 1,6-bisphosphate. D-Fructose 1,6-bisphosphate <=> Glycerone phosphate + D-Glyceraldehyde 3-phosphate (R01068, EC 4.1.2.13). Catalysed by fructose-bisphosphate aldolase, class I: LAJ60_05415.
Step 6: D-Fructose 1,6-bisphosphate => D-Fructose 6-phosphate. D-Fructose 1,6-bisphosphate + H2O <=> D-Fructose 6-phosphate + Orthophosphate (R00762, EC 3.1.3.11). Catalysed by fructose-1,6-bisphosphatase II / sedoheptulose-1,7-bisphosphatase: glpX (LAJ60_02010).
Step 7: D-Fructose 6-phosphate + D-Glyceraldehyde 3-phosphate <=> D-Erythrose 4-phosphate + D-Xylulose 5-phosphate. Reaction R01067 (tkt, LAJ60_07490, LAJ60_07495), as in step 1 of module M00007.
Step 8: D-Erythrose 4-phosphate + Glycerone phosphate => Sedoheptulose 1,7-bisphosphate. Sedoheptulose 1,7-bisphosphate <=> Glycerone phosphate + D-Erythrose 4-phosphate (R01829, EC 4.1.2.13). Catalysed by fructose-bisphosphate aldolase, class I: LAJ60_05415.
Step 9: From the product of step 7: D-Erythrose 4-phosphate + D-Fructose 6-phosphate <=> Sedoheptulose 7-phosphate + D-Glyceraldehyde 3-phosphate. Reaction R08575 (fsa), as in step 2 of module M00007.
Step 10: From the product of step 8: Sedoheptulose 1,7-bisphosphate => Sedoheptulose 7-phosphate. Sedoheptulose 1,7-bisphosphate + H2O <=> Sedoheptulose 7-phosphate + Orthophosphate (R01845, EC 3.1.3.11, 3.1.3.37). Catalysed by fructose-1,6-bisphosphatase II / sedoheptulose-1,7-bisphosphatase: glpX.
Step 11: Sedoheptulose 7-phosphate + D-Glyceraldehyde 3-phosphate <=> D-Ribose 5-phosphate + D-Xylulose 5-phosphate. Reaction R01641 (tkt, LAJ60_07490, LAJ60_07495), as in step 3 of module M00007.
Step 12: D-Ribose 5-phosphate <=> D-Ribulose 5-phosphate. Reaction R01056 (rpiA), as in step 5 of module M00007.
Step 13: From the product of step 11: D-Xylulose 5-phosphate <=> D-Ribulose 5-phosphate. Reaction R01529 (rpe), as in step 4 of module M00007.
Step 14: D-Ribulose 5-phosphate => D-Ribulose 1,5-bisphosphate. Reaction R01523. No gene is listed for this step.

Pentose phosphate pathway (Pentose phosphate cycle) (module M00004, partly present)
Step 1: beta-D-Glucose 6-phosphate => D-Glucono-1,5-lactone 6-phosphate. Reaction R02736 (zwf), as in step 1 of module M00008. Alternatively: beta-D-Glucose 6-phosphate + NAD+ <=> D-Glucono-1,5-lactone 6-phosphate + NADH + H+ (R10907, EC 1.1.1.363). Catalysed by glucose-6-phosphate 1-dehydrogenase: zwf.
Step 2: D-Glucono-1,5-lactone 6-phosphate => 6-Phospho-D-gluconate. Reaction R02035 (pgl), as in step 2 of module M00008.
Step 3: 6-Phospho-D-gluconate => D-Ribulose 5-phosphate. Reaction R01528 or R10221. No gene is listed for this step.
Step 4: D-Ribulose 5-phosphate <=> D-Xylulose 5-phosphate. Reaction R01529 (rpe), as in step 4 of module M00007.
Step 5: From the product of step 3: D-Ribulose 5-phosphate <=> D-Ribose 5-phosphate. Reaction R01056 (rpiA), as in step 5 of module M00007.
Step 6: D-Ribose 5-phosphate + D-Xylulose 5-phosphate <=> Sedoheptulose 7-phosphate + D-Glyceraldehyde 3-phosphate. Reaction R01641 (tkt, LAJ60_07490, LAJ60_07495), as in step 3 of module M00007.
Step 7: Sedoheptulose 7-phosphate + D-Glyceraldehyde 3-phosphate <=> D-Erythrose 4-phosphate + D-Fructose 6-phosphate. Reaction R08575 (fsa), as in step 2 of module M00007.
Step 8: D-Erythrose 4-phosphate + D-Xylulose 5-phosphate <=> D-Fructose 6-phosphate + D-Glyceraldehyde 3-phosphate. Reaction R01067 (tkt, LAJ60_07490, LAJ60_07495), as in step 1 of module M00007.
Step 9: D-Fructose 6-phosphate <=> alpha-D-Glucose 6-phosphate. alpha-D-Glucose 6-phosphate <=> D-Fructose 6-phosphate (R13199, EC 5.3.1.9). Catalysed by glucose-6-phosphate isomerase: pgi (LAJ60_06855).
Step 10: alpha-D-Glucose 6-phosphate <=> beta-D-Glucose 6-phosphate (R02739, EC 5.3.1.9). Catalysed by glucose-6-phosphate isomerase: pgi.

Serine biosynthesis, glycerate-3P => serine (module M00020, partly present)
Step 1: 3-Phospho-D-glycerate => 3-Phosphonooxypyruvate. 3-Phospho-D-glycerate + NAD+ <=> 3-Phosphonooxypyruvate + NADH + H+ (R01513, EC 1.1.1.95). Catalysed by D-3-phosphoglycerate dehydrogenase / 2-oxoglutarate reductase: LAJ60_02830.
Step 2: 3-Phosphonooxypyruvate => O-Phospho-L-serine. O-Phospho-L-serine + 2-Oxoglutarate <=> 3-Phosphonooxypyruvate + L-Glutamate (R04173, EC 2.6.1.52). Catalysed by phosphoserine aminotransferase: LAJ60_07690.
Step 3: O-Phospho-L-serine => L-Serine. Reaction R00582. No gene is listed for this step.

Further reactions
- Acetyl-CoA => Malonyl-CoA. ATP + Acetyl-CoA + HCO3- <=> ADP + Orthophosphate + Malonyl-CoA (R00742, EC 6.4.1.2). Catalysed by acetyl-CoA carboxylase, biotin carboxylase subunit: accC (LAJ60_01540); acetyl-CoA carboxylase carboxyl transferase subunit alpha: LAJ60_06045; acetyl-CoA carboxylase carboxyl transferase subunit beta: accD (LAJ60_06380); acetyl-CoA carboxylase biotin carboxyl carrier protein: accB (LAJ60_01535).
- Glycine => L-Serine. 5,10-Methylenetetrahydrofolate + Glycine + H2O <=> Tetrahydrofolate + L-Serine (R00945, EC 2.1.2.1). Catalysed by glycine hydroxymethyltransferase: LAJ60_01685.
- Acetate => Acetyl-CoA. ATP + Acetate + CoA <=> AMP + Diphosphate + Acetyl-CoA (R00235, EC 6.2.1.1). Catalysed by acetyl-CoA synthetase: acs (LAJ60_05615).
- Formate + Tetrahydrofolate => 10-Formyltetrahydrofolate. Tetrahydrofolate + Formate + ATP <=> ADP + Orthophosphate + 10-Formyltetrahydrofolate (R00943, EC 6.3.4.3). Catalysed by formate--tetrahydrofolate ligase: LAJ60_06835.
- 10-Formyltetrahydrofolate => 5,10-Methenyltetrahydrofolate. 5,10-Methenyltetrahydrofolate + H2O <=> 10-Formyltetrahydrofolate + H+ (R01655, EC 3.5.4.9). Catalysed by methylenetetrahydrofolate dehydrogenase (NADP+) / methenyltetrahydrofolate cyclohydrolase: folD (LAJ60_07810).
- 5,10-Methenyltetrahydrofolate => 5,10-Methylenetetrahydrofolate. 5,10-Methylenetetrahydrofolate + NADP+ <=> 5,10-Methenyltetrahydrofolate + NADPH (R01220, EC 1.5.1.5). Catalysed by methylenetetrahydrofolate dehydrogenase (NADP+) / methenyltetrahydrofolate cyclohydrolase: folD.
- D-Ribose 5-phosphate <=> 5-Phospho-alpha-D-ribose 1-diphosphate. ATP + D-Ribose 5-phosphate <=> AMP + 5-Phospho-alpha-D-ribose 1-diphosphate (R01049, EC 2.7.6.1). Catalysed by ribose-phosphate pyrophosphokinase: LAJ60_03290.
- (Z)-But-2-ene-1,2,3-tricarboxylate <=> (2S,3R)-3-Hydroxybutane-1,2,3-tricarboxylate. (2S,3R)-3-Hydroxybutane-1,2,3-tricarboxylate <=> (Z)-But-2-ene-1,2,3-tricarboxylate + H2O (R04425, EC 4.2.1.99). Catalysed by aconitate hydratase A / 2-methylisocitrate dehydratase: acnA.
- Pyruvate => Acetyl-CoA. Pyruvate + CoA + NAD+ <=> Acetyl-CoA + CO2 + NADH + H+ (R00209, EC 1.2.1.104). Catalysed by pyruvate dehydrogenase E1 component subunit alpha: pdhA (LAJ60_00495); pyruvate dehydrogenase E1 component subunit beta: LAJ60_00500; dihydrolipoyl dehydrogenase: lpdA; pyruvate dehydrogenase E2 component (dihydrolipoyllysine-residue acetyltransferase): LAJ60_00505.
- 2-Oxoglutarate => Succinyl-CoA. 2-Oxoglutarate + CoA + NAD+ <=> Succinyl-CoA + CO2 + NADH + H+ (R08549, EC 1.2.1.105). Catalysed by 2-oxoglutarate dehydrogenase E1 component: LAJ60_06135; dihydrolipoyl dehydrogenase: lpdA; 2-oxoglutarate dehydrogenase E2 component (dihydrolipoamide succinyltransferase): odhB.
- alpha-D-Glucose 6-phosphate <=> beta-D-Fructose 6-phosphate (R02740, EC 5.3.1.9). Catalysed by glucose-6-phosphate isomerase: pgi.
- L-Serine => Ammonia + Pyruvate. L-Serine <=> Pyruvate + Ammonia (R00220, EC 4.3.1.17, 4.3.1.19). Catalysed by L-serine dehydratase: LAJ60_00695; threonine dehydratase: ilvA (LAJ60_02370).

Modules complete in this genome
- Citrate cycle, first carbon oxidation, oxaloacetate => 2-oxoglutarate (M00010)
- Citrate cycle, second carbon oxidation, 2-oxoglutarate => oxaloacetate (M00011)
- Glycolysis, core module involving three-carbon compounds (M00002)
- PRPP biosynthesis, ribose-5P => PRPP (M00005)
- Pentose phosphate pathway, non-oxidative phase, fructose-6P => ribose-5P (M00007)
- Entner-Doudoroff pathway, glucose-6P => glyceraldehyde-3P + pyruvate (M00008)
- Citrate cycle (TCA cycle, Krebs cycle) (M00009)
- Glycine cleavage system (M00621)
- Pyruvate oxidation, pyruvate => acetyl-CoA (M00307)
- CAM (Crassulacean acid metabolism), light (M00169)
